One subsystem of Model Exported from COBRA Toolbox (hongzhonglu/yeast_GEM_multi_omics_analysis), a genome-scale metabolic model of Saccharomyces cerevisiae S288C: 10 reactions and 10 genes.

1. 2-dehydropantoate 2-reductase
   2-dehydropantoate + H+ + NADPH → (R)-pantoate + NADP(+)  (cytoplasm)
   Genes: PAN5

2. pantothenate synthase
   (R)-pantoate + ATP + beta-alanine → (R)-pantothenate + AMP + diphosphate + H+  (cytoplasm)
   Genes: PAN6

3. pantothenate kinase
   (R)-pantothenate + ATP → (R)-4'-phosphopantothenic acid + ADP + H+  (cytoplasm)
   Genes: CAB1

4. phosphopantothenate-cysteine ligase
   (R)-4'-phosphopantothenic acid + CTP + L-cysteine → CMP + diphosphate + H+ + N-[(R)-4-phosphonopantothenoyl]-L-cysteine  (cytoplasm)
   Genes: CAB2

5. phosphopantothenoylcysteine decarboxylase
   H+ + N-[(R)-4-phosphonopantothenoyl]-L-cysteine → CO2 + pantetheine 4'-phosphate  (cytoplasm)
   Genes: CAB3 and SIS2 and VHS3

6. pantetheine-phosphate adenylyltransferase
   ATP + H+ + pantetheine 4'-phosphate → 3'-dephospho-CoA + diphosphate  (cytoplasm)
   Genes: CAB4

7. dephospho-CoA kinase
   3'-dephospho-CoA + ATP → ADP + CoA + H+  (cytoplasm)
   Genes: CAB5

8. 3-methyl-2-oxobutanoate hydroxymethyltransferase
   3-methyl-2-oxobutanoate + 5,10-methylenetetrahydrofolate + H2O → 2-dehydropantoate + THF  (cytoplasm)
   Genes: ECM31

9. panthetheine-phosphate adenylyltransferase
   ATP + H+ + pantetheine 4'-phosphate → 3'-dephospho-CoA + diphosphate  (cytoplasm)

10. dephospho-CoA kinase
   3'-dephospho-CoA + ATP → ADP + CoA + H+  (cytoplasm)
   Genes: CAB5

Genes: PAN5, ECM31, CAB5, CAB4, CAB1, PAN6, CAB2, CAB3, SIS2, VHS3

Subsystem: Pantothenate and coa biosynthesis